A KEGG organism pathway
Organism: Salmonella enterica subsp. enterica serovar Enteritidis EC20090135 (Prokaryotes > Bacteria > Enterobacteria > Salmonella)
Genes are placed on KEGG's reference pathway by orthology. The organism may not use every step.

Genes
AU38_01270: 16S ribosomal RNA [K01977]
AU38_16470: 16S ribosomal RNA [K01977]
AU38_20290: 16S ribosomal RNA [K01977]
AU38_20505: 16S ribosomal RNA [K01977]
AU38_23745: 16S ribosomal RNA [K01977]
AU38_23905: 16S ribosomal RNA [K01977]
AU38_23960: 16S ribosomal RNA [K01977]
AU38_01285: 23S ribosomal RNA [K01980]
AU38_13085: 23S ribosomal RNA [K01980]
AU38_16455: 23S ribosomal RNA [K01980]
AU38_20305: 23S ribosomal RNA [K01980]
AU38_20515: 23S ribosomal RNA [K01980]
AU38_23915: 23S ribosomal RNA [K01980]
AU38_23925: 23S ribosomal RNA [K01980]
rrf (AU38_01290): 5S ribosomal RNA [K01985]
rrf (AU38_13080): 5S ribosomal RNA [K01985]
rrf (AU38_16440): 5S ribosomal RNA [K01985]
rrf (AU38_16450): 5S ribosomal RNA [K01985]
rrf (AU38_19105): 5S ribosomal RNA [K01985]
rrf (AU38_19550): 5S ribosomal RNA [K01985]
rrf (AU38_20310): 5S ribosomal RNA [K01985]
rrf (AU38_20520): 5S ribosomal RNA [K01985]
rpsA (AU38_04590): 30S ribosomal protein S1 [K02945]
rpsB (AU38_01105): 30S ribosomal protein S2 [K02967]
AU38_16645: 30S ribosomal protein S3 [K02982]
AU38_16560: 30S ribosomal protein S4 [K02986]
AU38_16590: 30S ribosomal protein S5 [K02988]
rpsF (AU38_21475): 30S ribosomal protein S6 [K02990]
AU38_16710: 30S ribosomal protein S7 [K02992]
AU38_16605: 30S ribosomal protein S8 [K02994]
AU38_16190: 30S ribosomal protein S9 [K02996]
rpsJ (AU38_16680): 30S ribosomal protein S10 [K02946]
AU38_16565: 30S ribosomal protein S11 [K02948]
AU38_16715: 30S ribosomal protein S12 [K02950]
AU38_16570: 30S ribosomal protein S13 [K02952]
rpsN (AU38_16610): 30S ribosomal protein S14 [K02954]
AU38_15875: 30S ribosomal protein S15 [K02956]
AU38_13170: 30S ribosomal protein S16 [K02959]
AU38_16630: 30S ribosomal protein S17 [K02961]
rpsR (AU38_21485): 30S ribosomal protein S18 [K02963]
AU38_16655: 30S ribosomal protein S19 [K02965]
rpsT (AU38_00215): 30S ribosomal protein S20 [K02968]
rpsU (AU38_15530): 30S ribosomal protein S21 [K02970]
AU38_20370: 50S ribosomal protein L1 [K02863]
AU38_16660: 50S ribosomal protein L2 [K02886]
AU38_16675: 50S ribosomal protein L3 [K02906]
rplD (AU38_16670): 50S ribosomal protein L4 [K02926]
AU38_16615: 50S ribosomal protein L5 [K02931]
AU38_16600: 50S ribosomal protein L6 [K02933]
rplI (AU38_21490): 50S ribosomal protein L9 [K02939]
rplJ (AU38_20375): 50S ribosomal protein L10 [K02864]
AU38_20365: 50S ribosomal protein L11 [K02867]
rplL (AU38_20380): 50S ribosomal protein L7/L12 [K02935]
AU38_16195: 50S ribosomal protein L13 [K02871]
AU38_16625: 50S ribosomal protein L14 [K02874]
AU38_16580: 50S ribosomal protein L15 [K02876]
AU38_16640: 50S ribosomal protein L16 [K02878]
rplQ (AU38_16550): 50S ribosomal protein L17 [K02879]
AU38_16595: 50S ribosomal protein L18 [K02881]
AU38_13155: 50S ribosomal protein L19 [K02884]
rplT (AU38_08845): 50S ribosomal protein L20 [K02887]
rplU (AU38_15985): 50S ribosomal protein L21 [K02888]
rplV (AU38_16650): 50S ribosomal protein L22 [K02890]
rplW (AU38_16665): 50S ribosomal protein L23 [K02892]
rplX (AU38_16620): 50S ribosomal protein L24 [K02895]
AU38_11205: 50S ribosomal protein L25 [K02897]
rpmA (AU38_15980): 50S ribosomal protein L27 [K02899]
rpmB (AU38_18130): 50S ribosomal protein L28 [K02902]
AU38_16635: 50S ribosomal protein L29 [K02904]
rpmD (AU38_16585): 50S ribosomal protein L30 [K02907]
AU38_02295: 50S ribosomal protein L31 [K02909]
rpmE (AU38_20085): 50S ribosomal protein L31 [K02909]
rpmF (AU38_09615): 50S ribosomal protein L32 [K02911]
rpmG (AU38_18125): 50S ribosomal protein L33 [K02913]
rpmH (AU38_23895): 50S ribosomal protein L34 [K02914]
AU38_08850: 50S ribosomal protein L35 [K02916]
rpmJ (AU38_02300): 50S ribosomal protein L36 [K02919]
AU38_23850: 50S ribosomal protein L36 [K02919]

This pathway is Ribosome - Salmonella enterica subsp. enterica serovar Enteritidis EC20090135.
KEGG pathway sena03010
Class: Genetic Information Processing > Translation
